A KEGG organism pathway
Organism: Microtus oregoni (creeping vole) (Eukaryotes > Animals > Mammals > Rodents) (part 6 of 14)
The steps and any description are KEGG's general ones. This genome's genes are matched to them by orthology.

Reaction sequence 95:
6. CDP-ribitol + Phospho-core M3 <=> (GalNAc)1 (GlcNAc)1 (Man)1 (Rib-ol)1 (P)2 (Ser/Thr)1. Phospho-core M3 + CDP-ribitol <=> G13093 + CMP (R12294, EC 2.7.8.-). Catalysed by fukutin: Fktn (121451526).
7. (GalNAc)1 (GlcNAc)1 (Man)1 (Rib-ol)1 (P)2 (Ser/Thr)1 <=> (GalNAc)1 (GlcNAc)1 (Man)1 (Rib-ol)2 (P)3 (Ser/Thr)1. G13093 + CDP-ribitol <=> G13094 + CMP (R12295, EC 2.7.8.-). Catalysed by fukutin-related protein: Fkrp (121449101).
8. (GalNAc)1 (GlcNAc)1 (Man)1 (Rib-ol)2 (P)3 (Ser/Thr)1 <=> (GalNAc)1 (GlcNAc)1 (Man)1 (Rib-ol)2 (Xyl)1 (P)3 (Ser/Thr)1. UDP-D-xylose + G13094 <=> UDP + G13095 (R12244, EC 2.4.2.61). Catalysed by alpha-dystroglycan beta1,4-xylosyltransferase: Rxylt1 (121455631).
9. (GalNAc)1 (GlcNAc)1 (Man)1 (Rib-ol)2 (Xyl)1 (P)3 (Ser/Thr)1 <=> (GalNAc)1 (GlcA)1 (GlcNAc)1 (Man)1 (Rib-ol)2 (Xyl)1 (P)3 (Ser/Thr)1. G13095 + UDP-D-glucuronate <=> G13096 + UDP (R12296, EC 2.4.1.-). Catalysed by beta-1,4-glucuronyltransferase 1: B4gat1 (121454179).
10. (GalNAc)1 (GlcA)1 (GlcNAc)1 (Man)1 (Rib-ol)2 (Xyl)1 (P)3 (Ser/Thr)1 <=> (GalNAc)1 (GlcA)1 (GlcNAc)1 (Man)1 (Rib-ol)2 (Xyl)2 (P)3 (Ser/Thr)1. G13096 + UDP-D-xylose <=> G13097 + UDP (R12297, EC 2.4.2.-). Catalysed by glycosyltransferase-like protein LARGE: Large2 (121440536), Large1 (121455721).
11. (GalNAc)1 (GlcA)1 (GlcNAc)1 (Man)1 (Rib-ol)2 (Xyl)2 (P)3 (Ser/Thr)1 <=> (GalNAc)1 (GlcA)2 (GlcNAc)1 (Man)1 (Rib-ol)2 (Xyl)2 (P)3 (Ser/Thr)1. G13097 + UDP-D-glucuronate <=> G13098 + UDP (R12298, EC 2.4.1.-). Catalysed by glycosyltransferase-like protein LARGE: Large2, Large1.

Reaction sequence 96 (genes listed for only part of it):
1. D-Ribulose 1,5-bisphosphate <=> 2-Phosphoglycolate + 3-Phospho-D-glycerate. Reaction R03140. No gene is listed for this step.
2. 2-Phosphoglycolate <=> Glycolate. 2-Phosphoglycolate + H2O <=> Glycolate + Orthophosphate (R01334, EC 3.1.3.18). Catalysed by phosphoglycolate phosphatase: Pgp (121463625).
3. Glycolate + Oxygen <=> Glyoxylate + Hydrogen peroxide (R00475, EC 1.1.3.15). Catalysed by (S)-2-hydroxy-acid oxidase: Hao2 (121438016), Hao1 (121460315).
4. Hydrogen peroxide => Oxygen. 2 Hydrogen peroxide <=> Oxygen + 2 H2O (R00009, EC 1.11.1.6). Catalysed by catalase: Cat (121465641).
5. From the product of step 3: Glyoxylate + L-Glutamate <=> 2-Oxoglutarate + Glycine. Glycine + 2-Oxoglutarate <=> Glyoxylate + L-Glutamate (R00372, EC 2.6.1.44). Catalysed by alanine-glyoxylate transaminase / (R)-3-amino-2-methylpropionate-pyruvate transaminase: Agxt2 (121432992); alanine-glyoxylate transaminase / serine-glyoxylate transaminase / serine-pyruvate transaminase: 121446697.
  Alternative to step 5: Glyoxylate <=> Glycine. L-Alanine + Glyoxylate <=> Pyruvate + Glycine (R00369, EC 2.6.1.44). Catalysed by alanine-glyoxylate transaminase / (R)-3-amino-2-methylpropionate-pyruvate transaminase: Agxt2; alanine-glyoxylate transaminase / serine-glyoxylate transaminase / serine-pyruvate transaminase: 121446697.
6. Glycine <=> L-Serine. Reaction R00945 (Shmt1, Shmt2), as in step 1 of reaction sequence 38.
7. L-Serine + Glyoxylate <=> Hydroxypyruvate + Glycine (R00588, EC 2.6.1.45). Catalysed by alanine-glyoxylate transaminase / serine-glyoxylate transaminase / serine-pyruvate transaminase: 121446697.
8. Hydroxypyruvate <=> D-Glycerate. D-Glycerate + NAD+ <=> Hydroxypyruvate + NADH + H+ (R01388, EC 1.1.1.81). Catalysed by glyoxylate/hydroxypyruvate reductase: Grhpr (121458443). Alternatively: D-Glycerate + NADP+ <=> Hydroxypyruvate + NADPH + H+ (R01392, EC 1.1.1.79, 1.1.1.81). Catalysed by glyoxylate/hydroxypyruvate reductase: Grhpr.
9. D-Glycerate <=> 3-Phospho-D-glycerate. Reaction R01514. No gene is listed for this step.
10. From the product of step 7: Glycine <=> Ammonia. Reaction R01221 (Gldc, Dld, Amt, Gcsh), as in step 4 of reaction sequence 56.

Reaction sequence 97 (genes listed for only part of it):
1. GTP <=> Formamidopyrimidine nucleoside triphosphate. Reaction R00428 (Gch1), as in step 1 of reaction sequence 32.
2. Formamidopyrimidine nucleoside triphosphate <=> 2,5-Diaminopyrimidine nucleoside triphosphate. Reaction R05046 (Gch1), as in step 2 of reaction sequence 32.
3. 2,5-Diaminopyrimidine nucleoside triphosphate <=> 2,5-Diamino-6-(5'-triphosphoryl-3',4'-trihydroxy-2'-oxopentyl)-amino-4-oxopyrimidine. Reaction R05048 (Gch1), as in step 3 of reaction sequence 32.
4. 2,5-Diamino-6-(5'-triphosphoryl-3',4'-trihydroxy-2'-oxopentyl)-amino-4-oxopyrimidine <=> 7,8-Dihydroneopterin 3'-triphosphate. Reaction R04639 (Gch1), as in step 4 of reaction sequence 32.
5. 7,8-Dihydroneopterin 3'-triphosphate <=> Dihydroneopterin phosphate. Reaction R04638. No gene is listed for this step.
6. Dihydroneopterin phosphate <=> 7,8-Dihydroneopterin. Reaction R04621. No gene is listed for this step.
  Alternative to steps 5-6: 7,8-Dihydroneopterin 3'-triphosphate <=> 7,8-Dihydroneopterin. 7,8-Dihydroneopterin 3'-triphosphate + 3 H2O <=> 7,8-Dihydroneopterin + 3 Orthophosphate (R04620, EC 3.1.3.1). Catalysed by alkaline phosphatase: 121446913, 121446914, 121447122, 121447284, Alpl (121448213).
7. 7,8-Dihydroneopterin <=> 6-(Hydroxymethyl)-7,8-dihydropterin. Reaction R03504. No gene is listed for this step.
8. 6-(Hydroxymethyl)-7,8-dihydropterin <=> 6-Hydroxymethyl-7,8-dihydropterin diphosphate. Reaction R03503. No gene is listed for this step.
9. From the product of step 7: 6-(Hydroxymethyl)-7,8-dihydropterin <=> Dihydropteroate. Reaction R03066. No gene is listed for this step.
10. From the product of step 8: 6-Hydroxymethyl-7,8-dihydropterin diphosphate <=> Dihydropteroate. Reaction R03067. No gene is listed for this step.
11. Dihydropteroate <=> Dihydrofolate. ATP + Dihydropteroate + L-Glutamate <=> ADP + Orthophosphate + Dihydrofolate (R02237, EC 6.3.2.17). Catalysed by folylpolyglutamate synthase: Fpgs (121463058).
12. Dihydrofolate <=> Tetrahydrofolate. Tetrahydrofolate + NAD+ <=> Dihydrofolate + NADH + H+ (R00936, EC 1.5.1.3). Catalysed by dihydrofolate reductase: Dhfr (121455741). Alternatively: Tetrahydrofolate + NADP+ <=> Dihydrofolate + NADPH + H+ (R00939, EC 1.5.1.3). Catalysed by dihydrofolate reductase: Dhfr.

Reaction sequence 98 (genes listed for only part of it):
1. 1-Phosphatidyl-D-myo-inositol <=> (GlcNAc)1 (Ino-P)1. UDP-N-acetyl-D-glucosamine + 1-Phosphatidyl-D-myo-inositol <=> UDP + G00143 (R05916, EC 2.4.1.198). Catalysed by phosphatidylinositol N-acetylglucosaminyltransferase subunit A: 121438256, Piga (121439399); phosphatidylinositol N-acetylglucosaminyltransferase subunit H: Pigh (121452221); phosphatidylinositol N-acetylglucosaminyltransferase subunit C: Pigc (121455122); phosphatidylinositol N-acetylglucosaminyltransferase subunit Q: Pigq (121463793); phosphatidylinositol N-acetylglucosaminyltransferase subunit P: Pigp (121461983); dolichol phosphate-mannose biosynthesis regulatory protein: Dpm2 (121462821); phosphatidylinositol N-acetylglucosaminyltransferase subunit Y: 121451769.
2. (GlcNAc)1 (Ino-P)1 <=> (GlcN)1 (Ino-P)1. G00143 + H2O <=> G00144 + Acetate (R05917, EC 3.5.1.89). Catalysed by N-acetylglucosaminylphosphatidylinositol deacetylase: Pigl (121456054).
3. (GlcN)1 (Ino-P)1 <=> (GlcN)1 (Ino(acyl)-P)1. Reaction R05918. No gene is listed for this step.
4. (GlcN)1 (Ino(acyl)-P)1 <=> (GlcN)1 (Ino(acyl)-P)1 (Man)1. Dolichyl phosphate D-mannose + G00145 <=> Dolichyl phosphate + G00146 (R05919, EC 2.4.1.-). Catalysed by GPI mannosyltransferase 1 subunit M: Pigm (121442094); GPI mannosyltransferase 1 subunit X: Pigx (121462044).
5. (GlcN)1 (Ino(acyl)-P)1 (Man)1 <=> (GlcN)1 (Ino(acyl)-P)1 (Man)2. G00146 + Dolichyl phosphate D-mannose <=> G13128 + Dolichyl phosphate (R12350, EC 2.4.1.-). Catalysed by GPI mannosyltransferase 2: Pigv (121448135).
6. (GlcN)1 (Ino(acyl)-P)1 (Man)2 <=> (GlcN)1 (Ino(acyl)-P)1 (Man)2 (EtN)1 (P)1. G13128 + Phosphatidylethanolamine <=> G00148 + 1,2-Diacyl-sn-glycerol (R12351, EC 2.7.-.-). Catalysed by GPI ethanolamine phosphate transferase 1: Pign (121445366).
7. (GlcN)1 (Ino(acyl)-P)1 (Man)2 (EtN)1 (P)1 <=> (GlcN)1 (Ino(acyl)-P)1 (Man)3 (EtN)1 (P)1. Dolichyl phosphate D-mannose + G00148 <=> Dolichyl phosphate + G00149 (R05922, EC 2.4.1.-). Catalysed by GPI mannosyltransferase 3: Pigb (121466194).
8. (GlcN)1 (Ino(acyl)-P)1 (Man)3 (EtN)1 (P)1 <=> (GlcN)1 (Ino(acyl)-P)1 (Man)3 (EtN)2 (P)2. Phosphatidylethanolamine + G00149 <=> 1,2-Diacyl-sn-glycerol + G13044 (R08107, EC 2.7.-.-). Catalysed by GPI ethanolamine phosphate transferase 2/3 subunit F: Pigf (121432850); GPI ethanolamine phosphate transferase 3 subunit O: Pigo (121458482).
9. (GlcN)1 (Ino(acyl)-P)1 (Man)3 (EtN)2 (P)2 <=> (GlcN)1 (Ino(acyl)-P)1 (Man)3 (EtN)3 (P)3. Phosphatidylethanolamine + G13044 <=> 1,2-Diacyl-sn-glycerol + G13152 (R12702, EC 2.7.-.-). Catalysed by GPI ethanolamine phosphate transferase 2/3 subunit F: Pigf; ethanolamine phosphate transferase 2 subunit G: Pigg (121433663).

Reaction sequence 99:
1. L-Glutamine <=> Carbamoyl phosphate. 2 ATP + L-Glutamine + HCO3- + H2O <=> 2 ADP + Orthophosphate + L-Glutamate + Carbamoyl phosphate (R00575, EC 6.3.5.5). Catalysed by carbamoyl-phosphate synthase / aspartate carbamoyltransferase / dihydroorotase: 121439634.
2. Carbamoyl phosphate <=> N-Carbamoyl-L-aspartate. Carbamoyl phosphate + L-Aspartate <=> Orthophosphate + N-Carbamoyl-L-aspartate (R01397, EC 2.1.3.2). Catalysed by carbamoyl-phosphate synthase / aspartate carbamoyltransferase / dihydroorotase: 121439634.
3. N-Carbamoyl-L-aspartate <=> (S)-Dihydroorotate. (S)-Dihydroorotate + H2O <=> N-Carbamoyl-L-aspartate (R01993, EC 3.5.2.3). Catalysed by carbamoyl-phosphate synthase / aspartate carbamoyltransferase / dihydroorotase: 121439634.
4. (S)-Dihydroorotate <=> Orotate. (S)-Dihydroorotate + Quinone <=> Orotate + Hydroquinone (R01868, EC 1.3.5.2). Catalysed by dihydroorotate dehydrogenase: Dhodh (121447288).
5. Orotate + 5-Phospho-alpha-D-ribose 1-diphosphate <=> Orotidine 5'-phosphate. Orotidine 5'-phosphate + Diphosphate <=> Orotate + 5-Phospho-alpha-D-ribose 1-diphosphate (R01870, EC 2.4.2.10). Catalysed by uridine monophosphate synthetase: Umps (121461965).
6. Orotidine 5'-phosphate <=> UMP. Orotidine 5'-phosphate <=> UMP + CO2 (R00965, EC 4.1.1.23). Catalysed by uridine monophosphate synthetase: Umps.

Reaction sequence 100 (genes listed for only part of it):
1. Propanoyl-CoA <=> Propenoyl-CoA. Electron-transferring flavoprotein + Propanoyl-CoA <=> Reduced electron-transferring flavoprotein + Propenoyl-CoA (R04432, EC 1.3.8.1). Catalysed by butyryl-CoA dehydrogenase: Acads. Alternatively: Propanoyl-CoA + Oxygen <=> Propenoyl-CoA + Hydrogen peroxide (R12356, EC 1.3.3.6). Catalysed by acyl-CoA oxidase: Acox1, Acox3, 121459393.
2. Propenoyl-CoA <=> 3-Hydroxypropionyl-CoA. 3-Hydroxypropionyl-CoA <=> Propenoyl-CoA + H2O (R03045, EC 4.2.1.17). Catalysed by enoyl-CoA hydratase: Echs1; enoyl-CoA hydratase / 3-hydroxyacyl-CoA dehydrogenase / 3,2-trans-enoyl-CoA isomerase: Ehhadh; enoyl-CoA hydratase / long-chain 3-hydroxyacyl-CoA dehydrogenase: 121439589, 121439637.
3. 3-Hydroxypropionyl-CoA <=> 3-Hydroxypropanoate. 3-Hydroxypropanoate + CoA <=> 3-Hydroxypropionyl-CoA + H2O (R03158, EC 3.1.2.4). Catalysed by 3-hydroxyisobutyryl-CoA hydrolase: 121442173, 121458948.
4. 3-Hydroxypropanoate <=> 3-Oxopropanoate. Reaction R01608. No gene is listed for this step.
5. 3-Oxopropanoate <=> Acetyl-CoA. 3-Oxopropanoate + CoA + NAD+ <=> Acetyl-CoA + CO2 + NADH + H+ (R00705, EC 1.2.1.18, 1.2.1.27). Catalysed by malonate-semialdehyde dehydrogenase (acetylating) / methylmalonate-semialdehyde dehydrogenase: Aldh6a1 (121452120). Alternatively: 3-Oxopropanoate + CoA + NADP+ <=> Acetyl-CoA + CO2 + NADPH + H+ (R00706, EC 1.2.1.18). Catalysed by malonate-semialdehyde dehydrogenase (acetylating) / methylmalonate-semialdehyde dehydrogenase: Aldh6a1.

Reaction sequence 101 (genes listed for only part of it):
1. Xanthine <=> Urate. Reaction R02103 (Xdh), as in step 7 of reaction sequence 14. Alternatively: Reaction R02107 (Xdh), as in step 7 of reaction sequence 14.
2. Urate <=> 5-Hydroxyisourate. Urate + Oxygen + H2O <=> 5-Hydroxyisourate + Hydrogen peroxide (R02106, EC 1.7.3.3). Catalysed by urate oxidase: 121448318.
3. 5-Hydroxyisourate <=> 5-Hydroxy-2-oxo-4-ureido-2,5-dihydro-1H-imidazole-5-carboxylate. 5-Hydroxyisourate + H2O <=> 5-Hydroxy-2-oxo-4-ureido-2,5-dihydro-1H-imidazole-5-carboxylate (R06601, EC 3.5.2.17). Catalysed by 5-hydroxyisourate hydrolase: 121457934.
4. 5-Hydroxy-2-oxo-4-ureido-2,5-dihydro-1H-imidazole-5-carboxylate <=> (S)-Allantoin. 5-Hydroxy-2-oxo-4-ureido-2,5-dihydro-1H-imidazole-5-carboxylate <=> (S)-Allantoin + CO2 (R06604, EC 4.1.1.97). Catalysed by 2-oxo-4-hydroxy-4-carboxy-5-ureidoimidazoline decarboxylase: Urad (121465040).
5. (S)-Allantoin <=> Allantoate. Reaction R02425. No gene is listed for this step.
6. Allantoate <=> Urea. Allantoate + H2O <=> (S)-Ureidoglycolate + Urea (R02422, EC 3.5.3.4). Catalysed by allantoicase: Allc (121432474).

Reaction sequence 102 (genes listed for only part of it):
1. L-Aspartate <=> Iminoaspartate. L-Aspartate + NAD+ <=> Iminoaspartate + NADH + H+ (R07410, EC 1.4.1.21). Catalysed by aspartate dehydrogenase: Aspdh (121453252). Alternatively: L-Aspartate + NADP+ <=> Iminoaspartate + NADPH + H+ (R07407, EC 1.4.1.21). Catalysed by aspartate dehydrogenase: Aspdh.
2. Iminoaspartate <=> Quinolinate. Reaction R04292. No gene is listed for this step.
3. Quinolinate <=> Nicotinate D-ribonucleotide. Reaction R03348 (Qprt), as in step 7 of reaction sequence 24.
4. Nicotinate D-ribonucleotide <=> Deamino-NAD+. Reaction R03005 (121441784, 121448161, Nmnat2, Nmnat3), as in step 8 of reaction sequence 24.
5. Deamino-NAD+ <=> NAD+. Reaction R00257 (Nadsyn1), as in step 9 of reaction sequence 24.

Reaction sequence 103:
1. Octanoyl-[acp] <=> [Lipoyl-carrier protein E2]-N6-octanoyl-L-lysine. Octanoyl-[acp] + Lipoyl-carrier protein E2 <=> [Lipoyl-carrier protein E2]-N6-octanoyl-L-lysine + Acyl-carrier protein (R12427, EC 2.3.1.181). Catalysed by lipoyltransferase 1: Lipt1.
2. [Lipoyl-carrier protein E2]-N6-octanoyl-L-lysine <=> Enzyme N6-(dihydrolipoyl)lysine. [Lipoyl-carrier protein E2]-N6-octanoyl-L-lysine + [Fe-S] cluster scaffold protein carrying a [4Fe-4S]2+ cluster + 2 S-Adenosyl-L-methionine + 2 Reduced [2Fe-2S] ferredoxin + 8 H+ <=> Enzyme N6-(dihydrolipoyl)lysine + [Fe-S] cluster scaffold protein + 2 Hydrogen sulfide + 4 Fe2+ + 2 L-Methionine + 2 5'-Deoxyadenosine + 2 Oxidized [2Fe-2S] ferredoxin (R12423, EC 2.8.1.8). Catalysed by lipoyl synthase: Lias.
3. From the substrate of step 1: Octanoyl-[acp] <=> [Glycine cleavage system H]-N6-octanoyl-L-lysine. Reaction R12428 (121449577, 121458996), as in step 1 of reaction sequence 81.
4. [Glycine cleavage system H]-N6-octanoyl-L-lysine <=> Dihydrolipoylprotein. Reaction R12424 (Lias), as in step 2 of reaction sequence 81.

Reaction sequence 104 (genes listed for only part of it):
1. 1D-myo-Inositol 1,3,4,5-tetrakisphosphate <=> 1D-myo-Inositol 1,3,4-trisphosphate. 1D-myo-Inositol 1,3,4,5-tetrakisphosphate + H2O <=> 1D-myo-Inositol 1,3,4-trisphosphate + Orthophosphate (R03430, EC 3.1.3.56). Catalysed by inositol polyphosphate 5-phosphatase INPP5A: Inpp5a (121457556); inositol polyphosphate 5-phosphatase INPP5J/K: 121436581.
2. 1D-myo-Inositol 1,3,4-trisphosphate <=> D-myo-Inositol 3,4-bisphosphate. Reaction R03427. No gene is listed for this step.
3. D-myo-Inositol 3,4-bisphosphate <=> 1D-myo-Inositol 3-phosphate. D-myo-Inositol 3,4-bisphosphate + H2O <=> 1D-myo-Inositol 3-phosphate + Orthophosphate (R04372, EC 3.1.3.66). Catalysed by inositol polyphosphate-4-phosphatase: Inpp4a (121450281), Inpp4b (121455818).
4. 1D-myo-Inositol 3-phosphate <=> myo-Inositol. 1D-myo-Inositol 3-phosphate + H2O <=> myo-Inositol + Orthophosphate (R01187, EC 3.1.3.25). Catalysed by myo-inositol-1(or 4)-monophosphatase: 121432477, Impa2 (121438850), Impa1 (121458470).

Reaction sequence 105 (genes listed for only part of it):
1. Putrescine <=> N-Acetylputrescine. Reaction R01156. No gene is listed for this step.
2. N-Acetylputrescine <=> N4-Acetylaminobutanal. N-Acetylputrescine + H2O + Oxygen <=> N4-Acetylaminobutanal + Ammonia + Hydrogen peroxide (R04025, EC 1.4.3.4). Catalysed by monoamine oxidase: 121441029, 121441037, 121441131, 121441151.
3. N4-Acetylaminobutanal <=> 4-Acetamidobutanoate. N4-Acetylaminobutanal + NAD+ + H2O <=> 4-Acetamidobutanoate + NADH + H+ (R05050, EC 1.2.1.3). Catalysed by aldehyde dehydrogenase (NAD+): Aldh2 (121446413), Aldh3a2 (121456717), Aldh1b1 (121458337); aldehyde dehydrogenase family 9 member A1: Aldh9a1 (121455143); aldehyde dehydrogenase family 7 member A1: 121440676, 121443639.
4. 4-Acetamidobutanoate <=> 4-Aminobutanoate. Reaction R01987. No gene is listed for this step.

Reaction sequence 106 (genes listed for only part of it):
1. Phosphatidate <=> CDP-diacylglycerol. CTP + Phosphatidate <=> Diphosphate + CDP-diacylglycerol (R01799, EC 2.7.7.41). Catalysed by phosphatidate cytidylyltransferase: Cds1 (121440988), Cds2 (121460503).
2. CDP-diacylglycerol <=> Phosphatidylserine. Reaction R01800. No gene is listed for this step.
3. Phosphatidylserine <=> Phosphatidylethanolamine. Phosphatidylserine <=> Phosphatidylethanolamine + CO2 (R02055, EC 4.1.1.65). Catalysed by phosphatidylserine decarboxylase: 121436453.

Further reactions:
  Obtusifoliol <=> 4alpha-Methyl-5alpha-ergosta-8,14,24(28)-trien-3beta-ol. Obtusifoliol + 3 [Reduced NADPH---hemoprotein reductase] + 3 Oxygen <=> 4alpha-Methyl-5alpha-ergosta-8,14,24(28)-trien-3beta-ol + Formate + 3 [Oxidized NADPH---hemoprotein reductase] + 4 H2O (R05731, EC 1.14.14.154). Catalysed by sterol 14alpha-demethylase: 121463334.
  4alpha-Methyl-5alpha-ergosta-8,14,24(28)-trien-3beta-ol <=> 4alpha-Methylfecosterol. 4alpha-Methyl-5alpha-ergosta-8,14,24(28)-trien-3beta-ol + NADPH + H+ <=> 4alpha-Methylfecosterol + NADP+ (R07483, EC 1.3.1.70). Catalysed by Delta14-sterol reductase: Tm7sf2.
  4alpha-Methylfecosterol <=> 24-Methylenelophenol (R07484, EC 5.3.3.5). Catalysed by cholestenol Delta-isomerase: 121442536.
  Delta7-Avenasterol <=> 5-Dehydroavenasterol. Delta7-Avenasterol + 2 Ferrocytochrome b5 + Oxygen + 2 H+ <=> 5-Dehydroavenasterol + 2 Ferricytochrome b5 + 2 H2O (R07486, EC 1.14.19.20). Catalysed by Delta7-sterol 5-desaturase: Sc5d.
  5-Dehydroavenasterol <=> Isofucosterol (R07487, EC 1.3.1.21). Catalysed by 7-dehydrocholesterol reductase: Dhcr7.
  Isofucosterol <=> beta-Sitosterol. Isofucosterol + NADPH + H+ <=> beta-Sitosterol + NADP+ (R07488, EC 1.3.1.-). Catalysed by Delta24-sterol reductase: Dhcr24.
  Episterol <=> 5-Dehydroepisterol. Episterol + 2 Ferrocytochrome b5 + Oxygen + 2 H+ <=> 5-Dehydroepisterol + 2 Ferricytochrome b5 + 2 H2O (R07491, EC 1.14.19.20). Catalysed by Delta7-sterol 5-desaturase: Sc5d.
  5-Dehydroepisterol <=> 24-Methylenecholesterol (R07492, EC 1.3.1.21). Catalysed by 7-dehydrocholesterol reductase: Dhcr7.
  24-Methylenecholesterol <=> Campesterol. 24-Methylenecholesterol + NADPH + H+ <=> Campesterol + NADP+ (R07493, EC 1.3.1.-). Catalysed by Delta24-sterol reductase: Dhcr24.
  (3S)-Citramalyl-CoA <=> Acetyl-CoA + Pyruvate (R00237, EC 4.1.3.25). Catalysed by (S)-citramalyl-CoA lyase: Clybl (121455857).
  OPC8-CoA <=> trans-2-Enoyl-OPC8-CoA. OPC8-CoA + FAD <=> trans-2-Enoyl-OPC8-CoA + FADH2 (R07888, EC 1.3.3.6). Catalysed by acyl-CoA oxidase: Acox1, Acox3, 121459393.
  3-Oxo-OPC8-CoA <=> OPC6-CoA. OPC6-CoA + Acetyl-CoA <=> CoA + 3-Oxo-OPC8-CoA (R07891, EC 2.3.1.16). Catalysed by acetyl-CoA acyltransferase 1: 121464316, 121464356.
  OPC6-CoA <=> trans-2-Enoyl-OPC6-CoA. OPC6-CoA + FAD <=> trans-2-Enoyl-OPC6-CoA + FADH2 (R07892, EC 1.3.3.6). Catalysed by acyl-CoA oxidase: Acox1, Acox3, 121459393.
  3-Oxo-OPC6-CoA <=> OPC4-CoA. OPC4-CoA + Acetyl-CoA <=> CoA + 3-Oxo-OPC6-CoA (R07895, EC 2.3.1.16). Catalysed by acetyl-CoA acyltransferase 1: 121464316, 121464356.
  OPC4-CoA <=> trans-2-Enoyl-OPC4-CoA. OPC4-CoA + FAD <=> trans-2-Enoyl-OPC4-CoA + FADH2 (R07896, EC 1.3.3.6). Catalysed by acyl-CoA oxidase: Acox1, Acox3, 121459393.
  3-Oxo-OPC4-CoA <=> (+)-7-Isojasmonic acid CoA. (+)-7-Isojasmonic acid CoA + Acetyl-CoA <=> CoA + 3-Oxo-OPC4-CoA (R07899, EC 2.3.1.16). Catalysed by acetyl-CoA acyltransferase 1: 121464316, 121464356.
  Pyruvate <=> Oxaloacetate. ATP + Pyruvate + HCO3- <=> ADP + Orthophosphate + Oxaloacetate (R00344, EC 6.4.1.1). Catalysed by pyruvate carboxylase: Pc (121453856).
  Citrate <=> Acetyl-CoA. ATP + Citrate + CoA <=> ADP + Orthophosphate + Acetyl-CoA + Oxaloacetate (R00352, EC 2.3.3.8). Catalysed by ATP citrate (pro-S)-lyase: Acly (121442402).
  (2S)-Ethylmalonyl-CoA <=> (2R)-Ethylmalonyl-CoA (R09979, EC 5.1.99.1). Catalysed by methylmalonyl-CoA/ethylmalonyl-CoA epimerase: Mcee.
  2-Oxoglutarate <=> L-Glutamate. L-Glutamate + NADP+ + H2O <=> 2-Oxoglutarate + Ammonia + NADPH + H+ (R00248, EC 1.4.1.3). Catalysed by glutamate dehydrogenase (NAD(P)+): Glud1 (121454931).
  D-Erythrose 4-phosphate + Glycerone phosphate <=> Sedoheptulose 1,7-bisphosphate. Sedoheptulose 1,7-bisphosphate <=> Glycerone phosphate + D-Erythrose 4-phosphate (R01829, EC 4.1.2.13). Catalysed by fructose-bisphosphate aldolase, class I: 121432469, 121439036, 121441911, Aldob, Aldoc, Aldoa.
  3-Methyl-2-oxobutanoic acid <=> L-Valine. L-Valine + 2-Oxoglutarate <=> 3-Methyl-2-oxobutanoic acid + L-Glutamate (R01214, EC 2.6.1.42). Catalysed by branched-chain amino acid aminotransferase: Bcat1, Bcat2.
  (S)-3-Methyl-2-oxopentanoic acid <=> L-Isoleucine. L-Isoleucine + 2-Oxoglutarate <=> (S)-3-Methyl-2-oxopentanoic acid + L-Glutamate (R02199, EC 2.6.1.42). Catalysed by branched-chain amino acid aminotransferase: Bcat1, Bcat2.
  D-Glycerate <=> 2-Phospho-D-glycerate. D-Glycerate + ATP <=> 2-Phospho-D-glycerate + ADP (R08572, EC 2.7.1.165). Catalysed by glycerate 2-kinase: Glyctk (121464122).
  L-Glutamate <=> L-Glutamyl-tRNA(Glu). tRNA(Glu) + L-Glutamate + ATP <=> L-Glutamyl-tRNA(Glu) + Diphosphate + AMP (R05578, EC 6.1.1.17). Catalysed by glutamyl-tRNA synthetase: Ears2 (121457803); bifunctional glutamyl/prolyl-tRNA synthetase: Eprs1 (121435850).
  Malonyl-[acp] methyl ester <=> 3-Ketoglutaryl-[acp] methyl ester. Malonyl-[acp] methyl ester + Malonyl-[acyl-carrier protein] <=> 3-Ketoglutaryl-[acp] methyl ester + CO2 + Acyl-carrier protein (R10115, EC 2.3.1.179). Catalysed by 3-oxoacyl-[acyl-carrier-protein] synthase II: Oxsm.
  Glutaryl-[acp] methyl ester <=> 3-Ketopimeloyl-[acp] methyl ester. Glutaryl-[acp] methyl ester + Malonyl-[acyl-carrier protein] <=> 3-Ketopimeloyl-[acp] methyl ester + CO2 + Acyl-carrier protein (R10119, EC 2.3.1.179). Catalysed by 3-oxoacyl-[acyl-carrier-protein] synthase II: Oxsm.
  Dodecanoyl-[acyl-carrier protein] <=> Dodecanoic acid. Dodecanoyl-[acyl-carrier protein] + H2O <=> Acyl-carrier protein + Dodecanoic acid (R04014, EC 3.1.2.21). Catalysed by medium-chain acyl-[acyl-carrier-protein] hydrolase: Olah (121432539).
  Uridine <=> alpha-D-Ribose 1-phosphate. Uridine + Orthophosphate <=> Uracil + alpha-D-Ribose 1-phosphate (R01876, EC 2.4.2.3). Catalysed by uridine phosphorylase: Upp2 (121433259), Upp1 (121459631).
  Riboflavin <=> FMN. ATP + Riboflavin <=> ADP + FMN (R00549, EC 2.7.1.26). Catalysed by riboflavin kinase: 121449042, Rfk (121454790).
  FMN <=> FAD. ATP + FMN <=> Diphosphate + FAD (R00161, EC 2.7.7.2). Catalysed by FAD synthetase: Flad1 (121451013).
  5-Methoxy-2-methyl-3-(all-trans-polyprenyl)benzene-1,4-diol <=> 3-Demethylubiquinol. 5-Methoxy-2-methyl-3-(all-trans-polyprenyl)benzene-1,4-diol + Reduced acceptor + Oxygen <=> 3-Demethylubiquinol + Acceptor + H2O (R12067, EC 1.14.99.60). Catalysed by 3-demethoxyubiquinol 3-hydroxylase: Coq7.
  L-Cystathionine <=> L-Homocysteine. L-Cystathionine + H2O <=> L-Homocysteine + Ammonia + Pyruvate (R01286, EC 4.4.1.13). Catalysed by kynurenine---oxoglutarate transaminase / cysteine-S-conjugate beta-lyase / glutamine---phenylpyruvate transaminase: Kyat3 (121447146), Kyat1 (121462581).
  L-Homocysteine <=> L-Methionine. 5-Methyltetrahydrofolate + L-Homocysteine <=> Tetrahydrofolate + L-Methionine (R00946, EC 2.1.1.13). Catalysed by 5-methyltetrahydrofolate--homocysteine methyltransferase: Mtr (121432629).
  Cob(II)yrinate a,c diamide <=> Adenosyl cobyrinate a,c diamide. 2 ATP + 2 Cob(II)yrinate a,c diamide + [Reduced NADPH---hemoprotein reductase] <=> 2 Triphosphate + 2 Adenosyl cobyrinate a,c diamide + [Oxidized NADPH---hemoprotein reductase] (R12184, EC 2.5.1.17). Catalysed by cob(I)alamin adenosyltransferase: Mmab (121446548).
  5-Carboxy-2-pentenoyl-CoA <=> (3S)-3-Hydroxyadipyl-CoA. 5-Carboxy-2-pentenoyl-CoA + H2O <=> (3S)-3-Hydroxyadipyl-CoA (R06942, EC 4.2.1.17). Catalysed by enoyl-CoA hydratase: Echs1; enoyl-CoA hydratase / 3-hydroxyacyl-CoA dehydrogenase / 3,2-trans-enoyl-CoA isomerase: Ehhadh; enoyl-CoA hydratase / long-chain 3-hydroxyacyl-CoA dehydrogenase: 121439589, 121439637.
  (3S)-3-Hydroxyadipyl-CoA <=> 3-Oxoadipyl-CoA. (3S)-3-Hydroxyadipyl-CoA + NAD+ <=> 3-Oxoadipyl-CoA + NADH + H+ (R06941, EC 1.1.1.35). Catalysed by 3-hydroxyacyl-CoA dehydrogenase: Hadh; enoyl-CoA hydratase / 3-hydroxyacyl-CoA dehydrogenase / 3,2-trans-enoyl-CoA isomerase: Ehhadh.
  D-Fructose 6-phosphate <=> D-Mannose 6-phosphate. D-Mannose 6-phosphate <=> D-Fructose 6-phosphate (R00772, EC 5.3.1.8). Catalysed by mannose-6-phosphate isomerase: Mpi (121445356).
  L-Galactose <=> L-Galactono-1,4-lactone. L-Galactose + NAD+ <=> L-Galactono-1,4-lactone + NADH + H+ (R07675, EC 1.1.1.122). Catalysed by D-threo-aldose 1-dehydrogenase: Hsd17b14 (121463223).
  Oxaloacetate <=> L-Aspartate. L-Aspartate + 2-Oxoglutarate <=> Oxaloacetate + L-Glutamate (R00355, EC 2.6.1.1). Catalysed by aspartate aminotransferase, cytoplasmic: Got1, Got1l1; aspartate aminotransferase, mitochondrial: 121435363, Got2.
  Pyruvate <=> L-Alanine. L-Alanine + 2-Oxoglutarate <=> Pyruvate + L-Glutamate (R00258, EC 2.6.1.2). Catalysed by alanine transaminase: Gpt2 (121447017), Gpt (121461149).
  L-Glutamate <=> N-Acetyl-L-glutamate. Acetyl-CoA + L-Glutamate <=> CoA + N-Acetyl-L-glutamate (R00259, EC 2.3.1.1). Catalysed by N-acetylglutamate synthase: Nags (121436268).
  7,8-Dihydroneopterin 3'-triphosphate <=> 6-Carboxy-5,6,7,8-tetrahydropterin. 7,8-Dihydroneopterin 3'-triphosphate + H2O <=> 6-Carboxy-5,6,7,8-tetrahydropterin + Acetaldehyde + Triphosphate (R09959, EC 4.1.2.50). Catalysed by 6-pyruvoyltetrahydropterin/6-carboxytetrahydropterin synthase: Pts.
  Acetate <=> Acetyl-CoA. ATP + Acetate + CoA <=> AMP + Diphosphate + Acetyl-CoA (R00235, EC 6.2.1.1). Catalysed by acetyl-CoA synthetase: Acss2 (121460113), Acss1 (121460323).
  2-Oxo-3-hydroxy-4-phosphobutanoate <=> O-Phospho-4-hydroxy-L-threonine. O-Phospho-4-hydroxy-L-threonine + 2-Oxoglutarate <=> 2-Oxo-3-hydroxy-4-phosphobutanoate + L-Glutamate (R05085, EC 2.6.1.52). Catalysed by phosphoserine aminotransferase: 121434697, Psat1.
  Pyridoxine phosphate <=> Pyridoxal phosphate. Pyridoxine phosphate + Oxygen <=> Hydrogen peroxide + Pyridoxal phosphate (R00278, EC 1.4.3.5). Catalysed by pyridoxamine 5'-phosphate oxidase: Pnpo (121456499).
  Thiamin monophosphate <=> Thiamine. Thiamin monophosphate + H2O <=> Thiamine + Orthophosphate (R02135, EC 3.1.3.1, 3.1.3.2). Catalysed by alkaline phosphatase: 121446913, 121446914, 121447122, 121447284, Alpl; low molecular weight phosphotyrosine protein phosphatase: 121463111.
  Thiamine <=> Thiamin diphosphate. ATP + Thiamine <=> AMP + Thiamin diphosphate (R00619, EC 2.7.6.2). Catalysed by thiamine pyrophosphokinase: Tpk1 (121435498).
  L-Tryptophan <=> Tryptamine. L-Tryptophan <=> Tryptamine + CO2 (R00685, EC 4.1.1.105, 4.1.1.28). Catalysed by aromatic-L-amino-acid/L-tryptophan decarboxylase: Ddc.
  2-trans,6-trans-Farnesal <=> Farnesoic acid. 2-trans,6-trans-Farnesal + NAD+ + H2O <=> Farnesoic acid + NADH + H+ (R08146, EC 1.2.1.3). Catalysed by aldehyde dehydrogenase (NAD+): Aldh2, Aldh3a2, Aldh1b1.
  L-Threonine <=> 2-Oxobutanoate. L-Threonine <=> 2-Oxobutanoate + Ammonia (R00996, EC 4.3.1.19). Catalysed by L-serine/L-threonine ammonia-lyase: Sdsl (121446250), Sds (121446623).
  L-Cystathionine <=> L-Cysteine. L-Cystathionine + H2O <=> L-Cysteine + Ammonia + 2-Oxobutanoate (R01001, EC 4.4.1.1). Catalysed by cystathionine gamma-lyase: Cth (121447222).
  L-Tyrosine <=> Tyramine. L-Tyrosine <=> Tyramine + CO2 (R00736, EC 4.1.1.28). Catalysed by aromatic-L-amino-acid/L-tryptophan decarboxylase: Ddc.
  Ammonia <=> L-Glutamine. ATP + L-Glutamate + Ammonia <=> ADP + Orthophosphate + L-Glutamine (R00253, EC 6.3.1.2). Catalysed by glutamine synthetase: Glul (121455041).
  (2R)-3-Sulfolactate <=> 3-Sulfopyruvate. (2R)-3-Sulfolactate + NAD+ <=> 3-Sulfopyruvate + NADH + H+ (R07136, EC 1.1.1.37). Catalysed by malate dehydrogenase: Mdh1; malate dehydrogenase: Mdh2.
  N-Acetylornithine <=> L-Ornithine. N-Acetylornithine + H2O <=> Acetate + L-Ornithine (R00669, EC 3.5.1.14). Catalysed by aminoacylase: Acy1 (121464220).
  L-Aspartate <=> beta-Alanine. L-Aspartate <=> beta-Alanine + CO2 (R00489, EC 4.1.1.11, 4.1.1.15). Catalysed by glutamate decarboxylase: Gad1, Gad2; sulfinoalanine decarboxylase / aspartate 1-decarboxylase: Csad (121444161), 121459321, Gadl1 (121464486).
  Acetoacetate <=> (R)-3-Hydroxybutanoate. (R)-3-Hydroxybutanoate + NAD+ <=> Acetoacetate + NADH + H+ (R01361, EC 1.1.1.30). Catalysed by 3-hydroxybutyrate dehydrogenase: Bdh1 (121461809).
  Sarcosine <=> Glycine. Sarcosine + H2O + Oxygen <=> Glycine + Formaldehyde + Hydrogen peroxide (R00610, EC 1.5.3.1). Catalysed by sarcosine oxidase / L-pipecolate oxidase: Pipox (121456742).
  L-Serine <=> Pyruvate. L-Serine <=> Pyruvate + Ammonia (R00220, EC 4.3.1.17, 4.3.1.19). Catalysed by L-serine/L-threonine ammonia-lyase: Sdsl, Sds.
  Spermine <=> 3-Aminopropanal. Spermine + Oxygen + H2O <=> Spermidine + 3-Aminopropanal + Hydrogen peroxide (R09076, EC 1.5.3.16). Catalysed by spermine oxidase: Smox (121460564).
  3-Aminopropanal <=> beta-Alanine. 3-Aminopropanal + NAD+ + H2O <=> beta-Alanine + NADH + H+ (R00904, EC 1.2.1.3, 1.2.1.5). Catalysed by aldehyde dehydrogenase (NAD+): Aldh2, Aldh3a2, Aldh1b1; aldehyde dehydrogenase (NAD(P)+): 121453982, Aldh3b1 (121454242), 121454501, Aldh3a1 (121456346); aldehyde dehydrogenase family 9 member A1: Aldh9a1; aldehyde dehydrogenase family 7 member A1: 121440676, 121443639.
  Caffeine <=> 1,7-Dimethylxanthine. Caffeine + NADPH + Oxygen + H+ <=> 1,7-Dimethylxanthine + NADP+ + Formaldehyde + H2O (R07939, EC 1.14.14.1). Catalysed by cytochrome P450 family 1 subfamily A2: 121445350, 121445351, 121445352.
  dTDP-glucose <=> dTDP-4-oxo-6-deoxy-D-glucose. dTDP-glucose <=> dTDP-4-oxo-6-deoxy-D-glucose + H2O (R06513, EC 4.2.1.46). Catalysed by dTDP-glucose 4,6-dehydratase: Tgds (121460245).
  N-Acetyl-alpha-D-galactosamine 1-phosphate <=> UDP-N-acetyl-D-galactosamine. UTP + N-Acetyl-alpha-D-galactosamine 1-phosphate <=> Diphosphate + UDP-N-acetyl-D-galactosamine (R10183, EC 2.7.7.83). Catalysed by UDP-N-acetylglucosamine/UDP-N-acetylgalactosamine diphosphorylase: 121442110, 121455080, Uap1l1.

Name of this pathway: Metabolic pathways - Microtus oregoni (creeping vole)
KEGG pathway morg01100
